One subsystem of AGORA2 Escherichia coli 1827 70, a genome-scale metabolic model of Escherichia coli 1827 70, version 2.01: 9 reactions and 11 genes.

- Fe2+ + Protoporphyrin -> 2 H+ + Protoheme in the cytosol. Ferrochelatase, Cytosol, encoded by EC182770_RS05400.
- Farnesyl diphosphate + H2O + Protoheme -> Heme O + Diphosphate in the cytosol. Heme O synthase (EC 2.5.1.-), encoded by EC182770_RS05140.
- L-Glutamate 1-semialdehyde <-> 5-Amino-4-oxopentanoate in the cytosol. glutamate-1-semialdehyde aminotransferase (EC 5.4.3.8), encoded by EC182770_RS03740.
- 2 5-Amino-4-oxopentanoate -> 2 H2O + H+ + Porphobilinogen in the cytosol. Porphobilinogen Synthase (EC 4.2.1.24), encoded by EC182770_RS04830.
- H2O + 4 Porphobilinogen -> Hydroxymethylbilane + 4 Ammonium in the cytosol. Hydroxymethylbilane Synthase (EC 2.5.1.61, 4.3.1.8), encoded by EC182770_RS12505 or WP_001338644.1.
- Hydroxymethylbilane -> H2O + Uroporphyrinogen III in the cytosol. Uroporphyrinogen-Iii Synthase (EC 4.2.1.75), encoded by EC182770_RS12510 or (WP_001275859.1 or EC182770_RS04660).
- 4 H+ + Uroporphyrinogen III -> 4 CO2 + Coproporphyrinogen III in the cytosol. Uroporphyrinogen Decarboxylase (Uroporphyrinogen Iii) (EC 4.1.1.37), encoded by EC182770_RS24560.
- Coproporphyrinogen III + 2 H+ + O2 -> 2 CO2 + 2 H2O + Protoporphyrinogen IX in the cytosol. Coproporphyrinogen Oxidase (O2 Required) (EC 1.3.3.3), encoded by EC182770_RS19950.
- UroporphyrinogenI + 4 H+ -> 4 CO2 + Coproporphyrinogen I in the cytosol. uroporphyrinogen decarboxylase (uroporphyrinogen I) (EC 4.1.1.37), encoded by EC182770_RS24560.

Genes: EC182770_RS19950, EC182770_RS05400, EC182770_RS03740, EC182770_RS05140, EC182770_RS12505, WP_001338644.1, EC182770_RS04830, EC182770_RS12510, WP_001275859.1, EC182770_RS04660, EC182770_RS24560

Subsystem: Heme synthesis